Path2Models BMID000000142547: Phenylalanine metabolism
Organism: Methanosarcina mazei Tuc01
7 reactions and 7 genes.
The model assigns no subsystems; reactions are grouped by the KEGG pathway of their KEGG reaction, so a group may be only a fragment of its pathway. Arrows are two-way because the pipeline did not curate directions.

1. Phenylacetate:CoA ligase, EC 6.2.1.-, 6.2.1.30
   diphosphate(3-) + AMP + phenylacetyl-CoA(4-) <=> CoA + ATP + phenylacetate  (intracellular)
   Genes: MMTUC01_RS03205 [MmTuc01_0690] or MMTUC01_RS12460 [MmTuc01_2699] or MMTUC01_RS13505 [MmTuc01_2939]

2. L-Phenylalanine:2-oxoglutarate aminotransferase, EC 2.6.1.1, 2.6.1.24, 2.6.1.42, 2.6.1.5, 2.6.1.57, 2.6.1.58, 2.6.1.60, 2.6.1.7, 2.6.1.9
   2-oxoglutarate + L-phenylalanine <=> keto-phenylpyruvate + L-glutamate  (intracellular)
   Genes: hisC [MmTuc01_1463] or MMTUC01_RS01195 [MmTuc01_0250] or MMTUC01_RS11235 [MmTuc01_2420]

3. L-phenylalanine:NAD+ oxidoreductase (deaminating), EC 1.4.1.20, 1.4.1.9
   H2O + NAD(+) + L-phenylalanine <=> H(+) + NADH(2-) + NH4(+) + keto-phenylpyruvate  (intracellular)
   Genes: MMTUC01_RS01195 [MmTuc01_0250] or hisC [MmTuc01_1463] or MMTUC01_RS11235 [MmTuc01_2420]

4. trans-cinnamate,NADH:oxygen oxidoreductase (2,3-hydroxylating), EC 1.14.12.19
   H(+) + NADH(2-) + dioxygen + (2E)-3-phenylprop-2-enoate <=> (2E)-3-(cis-5,6-dihydroxycyclohexa-1,3-dien-1-yl)prop-2-enoate + NAD(+)  (intracellular)
   Genes: MMTUC01_RS15685 [MmTuc01_3438]

5. 3-phenylpropanoate,NADH:oxygen oxidoreductase (2,3-hydroxylating), EC 1.14.12.19
   H(+) + NADH(2-) + 3-phenylpropionate + dioxygen <=> 3-(cis-5,6-dihydroxycyclohexa-1,3-dienyl)propanoate + NAD(+)  (intracellular)
   Genes: MMTUC01_RS15685 [MmTuc01_3438]

6. L-Phenylalanine:oxygen oxidoreductase (deaminating), EC 1.4.3.2
   H2O + dioxygen + L-phenylalanine <=> NH4(+) + keto-phenylpyruvate + hydrogen peroxide  (intracellular)
   Genes: MMTUC01_RS01195 [MmTuc01_0250] or hisC [MmTuc01_1463] or MMTUC01_RS11235 [MmTuc01_2420]

7. L-phenylalanine:pyruvate aminotransferase, EC 2.6.1.58
   pyruvate + L-phenylalanine <=> keto-phenylpyruvate + L-alanine zwitterion  (intracellular)
   Genes: MMTUC01_RS01195 [MmTuc01_0250] or hisC [MmTuc01_1463] or MMTUC01_RS11235 [MmTuc01_2420]